AGORA2 Actinobacillus pleuropneumoniae L20: Terpenoid backbone biosynthesis
Organism: Actinobacillus pleuropneumoniae L20
14 reactions and 9 genes.

1. 1-deoxy-D-xylulose 5-phosphate synthase, EC 4.1.3.37
   Glyceraldehyde 3-phosphate + H+ + Pyruvate -> CO2 + 1-deoxy-D-xylulose 5-phosphate  (cytosol)
   Genes: 416269.6.212.peg
   MetaNetX MNXR55306

2. 1-deoxy-D-xylulose reductoisomerase, reversible, EC 1.1.1.267
   1-deoxy-D-xylulose 5-phosphate + H+ + NADPH <-> 2-C-methyl-D-erythritol 4-phosphate + NADP+  (cytosol)
   Genes: g.1403.peg.1404
   MetaNetX MNXR1818

3. 2-C-methyl-D-erythritol 4-phosphate cytidylyltransferase, EC 2.7.7.60
   2-C-methyl-D-erythritol 4-phosphate + CTP + H+ -> 4-(cytidine 5-diphospho)-2-C-methyl-D-erythritol + Diphosphate  (cytosol)
   Genes: g.1403.peg.1800
   MetaNetX MNXR69431

4. 4-(cytidine 5-diphospho)-2-C-methyl-D-erythritol kinase, EC 2.7.1.148
   4-(cytidine 5-diphospho)-2-C-methyl-D-erythritol + ATP -> 2-phospho-4-(cytidine 5-diphospho)-2-C-methyl-D-erythritol + ADP + H+  (cytosol)
   Genes: g.1403.peg.1222
   MetaNetX MNXR1102

5. 2-C-methyl-D-erythritol 2,4-cyclodiphosphate synthase, EC 4.6.1.12
   2-phospho-4-(cytidine 5-diphospho)-2-C-methyl-D-erythritol -> 2-C-methyl-D-erythritol 2,4-cyclodiphosphate + CMP  (cytosol)
   Genes: g.1403.peg.1788
   MetaNetX MNXR3474

6. 2C-methyl-D-erythritol 2,4 cyclodiphosphate dehydratase, EC 1.17.7.1
   2-C-methyl-D-erythritol 2,4-cyclodiphosphate + NADH -> 1-hydroxy-2-methyl-2-(E)-butenyl 4-diphosphate + H2O + NAD+  (cytosol)
   Genes: g.1403.peg.654
   MetaNetX MNXR55700

7. 1-hydroxy-2-methyl-2-(E)-butenyl 4-diphosphate reductase (dmpp), EC 1.17.1.2
   1-hydroxy-2-methyl-2-(E)-butenyl 4-diphosphate + H+ + NADH -> Dimethylallyl diphosphate + H2O + NAD+  (cytosol)
   Genes: g.1403.peg.781
   MetaNetX MNXR68731

8. 4-hydroxy-3-methylbut-2-enyl diphosphate reductase (NADP), reversible, EC 1.17.1.2
   1-hydroxy-2-methyl-2-(E)-butenyl 4-diphosphate + H+ + NADPH <-> Dimethylallyl diphosphate + H2O + NADP+  (cytosol)
   Genes: g.1403.peg.781
   MetaNetX MNXR71767

9. 1-hydroxy-2-methyl-2-(E)-butenyl 4-diphosphate reductase (ipdp), EC 1.17.1.2
   1-hydroxy-2-methyl-2-(E)-butenyl 4-diphosphate + H+ + NADH -> H2O + Isopentenyl diphosphate + NAD+  (cytosol)
   Genes: g.1403.peg.781
   MetaNetX MNXR55660

10. geranylgeranyltranstransferase, EC 2.5.1.81
   2-trans,6-trans,10-trans-geranylgeranyl diphosphate(3-) + Isopentenyl diphosphate -> all-trans-Pentaprenyl diphosphate + Diphosphate  (cytosol)
   Genes: g.1403.peg.1439 or g.1403.peg.1544
   MetaNetX MNXR71442

11. trans-pentaprenyltranstransferase, EC 2.5.1.90
   Isopentenyl diphosphate + all-trans-Pentaprenyl diphosphate -> all-trans-Hexaprenyl diphosphate + Diphosphate  (cytosol)
   Genes: g.1403.peg.1439 or g.1403.peg.1544
   MetaNetX MNXR74519

12. trans-hexaprenyltranstransferase, EC 2.5.1.30
   all-trans-Hexaprenyl diphosphate + Isopentenyl diphosphate -> all-trans-Heptaprenyl diphosphate + Diphosphate  (cytosol)
   Genes: g.1403.peg.1544 or g.1403.peg.1439
   MetaNetX MNXR69238

13. all-trans-Heptaprenyltransferase, EC 2.5.1.90
   all-trans-Heptaprenyl diphosphate + Isopentenyl diphosphate -> all-trans-Octaprenyl diphosphate + Diphosphate  (cytosol)
   Genes: g.1403.peg.1439 or g.1403.peg.1544
   MetaNetX MNXR74518

14. isopentenyl-diphosphateNAD(P)+ oxidoreductase, EC 1.17.1.2
   1-hydroxy-2-methyl-2-(E)-butenyl 4-diphosphate + H+ + NADPH -> H2O + Isopentenyl diphosphate + NADP+  (cytosol)
   Genes: g.1403.peg.781
   MetaNetX MNXR57060